A KEGG organism pathway
Organism: Rhizobium sp. Y9 (Prokaryotes > Bacteria > Alphaproteobacteria > Rhizobium)
Derived from the reference map by orthology, which does not show that the pathway is active here.
Only part of this genome's gene assignments is listed here.

Reaction sequence 1
Step 1: Pyruvate => (S)-2-Acetolactate. (S)-2-Acetolactate + CO2 <=> 2 Pyruvate (R00226, EC 2.2.1.6). Catalysed by acetolactate synthase I/II/III large subunit: BLX90_07810, BLX90_08210; acetolactate synthase I/III small subunit: BLX90_07805.
Step 2: (S)-2-Acetolactate <=> 3-Hydroxy-3-methyl-2-oxobutanoic acid (R05071, EC 1.1.1.86). Catalysed by ketol-acid reductoisomerase: BLX90_07730.
Step 3: 3-Hydroxy-3-methyl-2-oxobutanoic acid => (R)-2,3-Dihydroxy-3-methylbutanoate. (R)-2,3-Dihydroxy-3-methylbutanoate + NADP+ <=> 3-Hydroxy-3-methyl-2-oxobutanoic acid + NADPH + H+ (R04440, EC 1.1.1.86). Catalysed by ketol-acid reductoisomerase: BLX90_07730.
- Alternative to steps 2-3: (S)-2-Acetolactate => (R)-2,3-Dihydroxy-3-methylbutanoate. (R)-2,3-Dihydroxy-3-methylbutanoate + NADP+ <=> (S)-2-Acetolactate + NADPH + H+ (R04439, EC 1.1.1.86). Catalysed by ketol-acid reductoisomerase: BLX90_07730.
Step 4: (R)-2,3-Dihydroxy-3-methylbutanoate => 3-Methyl-2-oxobutanoic acid. (R)-2,3-Dihydroxy-3-methylbutanoate <=> 3-Methyl-2-oxobutanoic acid + H2O (R04441, EC 4.2.1.9). Catalysed by dihydroxy-acid dehydratase: BLX90_07335.
Step 5: 3-Methyl-2-oxobutanoic acid <=> L-Valine. L-Valine + 2-Oxoglutarate <=> 3-Methyl-2-oxobutanoic acid + L-Glutamate (R01214, EC 2.6.1.42). Catalysed by branched-chain amino acid aminotransferase: BLX90_02645.
Step 6: New starting compound: 2-Oxobutanoate => (S)-2-Aceto-2-hydroxybutanoate. Pyruvate + 2-Oxobutanoate <=> (S)-2-Aceto-2-hydroxybutanoate + CO2 (R08648, EC 2.2.1.6). Catalysed by acetolactate synthase I/II/III large subunit: BLX90_07810, BLX90_08210; acetolactate synthase I/III small subunit: BLX90_07805.
Step 7: (S)-2-Aceto-2-hydroxybutanoate <=> (R)-3-Hydroxy-3-methyl-2-oxopentanoate (R05069, EC 1.1.1.86). Catalysed by ketol-acid reductoisomerase: BLX90_07730.
Step 8: (R)-3-Hydroxy-3-methyl-2-oxopentanoate => (R)-2,3-Dihydroxy-3-methylpentanoate. (R)-2,3-Dihydroxy-3-methylpentanoate + NADP+ <=> (R)-3-Hydroxy-3-methyl-2-oxopentanoate + NADPH + H+ (R05068, EC 1.1.1.86). Catalysed by ketol-acid reductoisomerase: BLX90_07730.
Step 9: (R)-2,3-Dihydroxy-3-methylpentanoate => (S)-3-Methyl-2-oxopentanoic acid. (R)-2,3-Dihydroxy-3-methylpentanoate <=> (S)-3-Methyl-2-oxopentanoic acid + H2O (R05070, EC 4.2.1.9). Catalysed by dihydroxy-acid dehydratase: BLX90_07335.
Step 10: (S)-3-Methyl-2-oxopentanoic acid <=> L-Isoleucine. L-Isoleucine + 2-Oxoglutarate <=> (S)-3-Methyl-2-oxopentanoic acid + L-Glutamate (R02199, EC 2.6.1.42). Catalysed by branched-chain amino acid aminotransferase: BLX90_02645.

Reaction sequence 2
Step 1: Oxaloacetate + Acetyl-CoA => Citrate. Citrate + CoA <=> Acetyl-CoA + H2O + Oxaloacetate (R00351, EC 2.3.3.1). Catalysed by citrate synthase: BLX90_05090.
Step 2: Citrate => Isocitrate. Citrate <=> cis-Aconitate + H2O (R01325, EC 4.2.1.3). Catalysed by aconitate hydratase 2 / 2-methylisocitrate dehydratase: BLX90_13610; aconitate hydratase A / 2-methylisocitrate dehydratase: BLX90_10910, BLX90_23230. Then: Isocitrate <=> cis-Aconitate + H2O (R01900, EC 4.2.1.3). Catalysed by aconitate hydratase 2 / 2-methylisocitrate dehydratase: BLX90_13610; aconitate hydratase A / 2-methylisocitrate dehydratase: BLX90_10910, BLX90_23230. Alternatively: Citrate <=> Isocitrate (R01324, EC 4.2.1.3). Catalysed by aconitate hydratase 2 / 2-methylisocitrate dehydratase: BLX90_13610; aconitate hydratase A / 2-methylisocitrate dehydratase: BLX90_10910, BLX90_23230.
Step 3: Isocitrate => 2-Oxoglutarate. Isocitrate + NADP+ <=> Oxalosuccinate + NADPH + H+ (R01899, EC 1.1.1.42). Catalysed by isocitrate dehydrogenase: BLX90_07165. Then: Oxalosuccinate <=> 2-Oxoglutarate + CO2 (R00268, EC 1.1.1.42). Catalysed by isocitrate dehydrogenase: BLX90_07165. Alternatively: Isocitrate + NADP+ <=> 2-Oxoglutarate + CO2 + NADPH + H+ (R00267, EC 1.1.1.42). Catalysed by isocitrate dehydrogenase: BLX90_07165.

Reaction sequence 3
Step 1: L-Glutamate => N-Acetyl-L-glutamate. Acetyl-CoA + L-Glutamate <=> CoA + N-Acetyl-L-glutamate (R00259, EC 2.3.1.1). Catalysed by glutamate N-acetyltransferase / amino-acid N-acetyltransferase: BLX90_15865.
Step 2: N-Acetyl-L-glutamate => N-Acetyl-L-glutamate 5-phosphate. ATP + N-Acetyl-L-glutamate <=> ADP + N-Acetyl-L-glutamate 5-phosphate (R02649, EC 2.7.2.8). Catalysed by acetylglutamate kinase: BLX90_00280.
Step 3: N-Acetyl-L-glutamate 5-phosphate => N-Acetyl-L-glutamate 5-semialdehyde. N-Acetyl-L-glutamate 5-semialdehyde + Orthophosphate + NADP+ <=> N-Acetyl-L-glutamate 5-phosphate + NADPH + H+ (R03443, EC 1.2.1.38). Catalysed by N-acetyl-gamma-glutamyl-phosphate reductase: BLX90_04420.
Step 4: N-Acetyl-L-glutamate 5-semialdehyde => N-Acetylornithine. N-Acetylornithine + 2-Oxoglutarate <=> N-Acetyl-L-glutamate 5-semialdehyde + L-Glutamate (R02283, EC 2.6.1.11). Catalysed by acetylornithine/N-succinyldiaminopimelate aminotransferase: BLX90_00510.
Step 5: N-Acetylornithine => L-Ornithine. N-Acetylornithine + H2O <=> Acetate + L-Ornithine (R00669, EC 3.5.1.16). Catalysed by acetylornithine deacetylase: BLX90_20115. Alternatively: N-Acetylornithine + L-Glutamate <=> L-Ornithine + N-Acetyl-L-glutamate (R02282, EC 2.3.1.35). Catalysed by glutamate N-acetyltransferase / amino-acid N-acetyltransferase: BLX90_15865.

Reaction sequence 4
Step 1: 3-Methyl-2-oxobutanoic acid + Acetyl-CoA => alpha-Isopropylmalate. alpha-Isopropylmalate + CoA <=> Acetyl-CoA + 3-Methyl-2-oxobutanoic acid + H2O (R01213, EC 2.3.3.13). Catalysed by 2-isopropylmalate synthase: BLX90_08855, BLX90_17195.
Step 2: alpha-Isopropylmalate => (2R,3S)-3-Isopropylmalate. alpha-Isopropylmalate <=> 2-Isopropylmaleate + H2O (R03968, EC 4.2.1.33). Catalysed by 3-isopropylmalate/(R)-2-methylmalate dehydratase large subunit: BLX90_11025; 3-isopropylmalate/(R)-2-methylmalate dehydratase small subunit: BLX90_11415. Then: (2R,3S)-3-Isopropylmalate <=> 2-Isopropylmaleate + H2O (R04001, EC 4.2.1.33). Catalysed by 3-isopropylmalate/(R)-2-methylmalate dehydratase large subunit: BLX90_11025; 3-isopropylmalate/(R)-2-methylmalate dehydratase small subunit: BLX90_11415.
Step 3: (2R,3S)-3-Isopropylmalate => 4-Methyl-2-oxopentanoate. (2R,3S)-3-Isopropylmalate + NAD+ <=> (2S)-2-Isopropyl-3-oxosuccinate + NADH + H+ (R04426, EC 1.1.1.85). Catalysed by 3-isopropylmalate dehydrogenase: BLX90_11420. Then: 4-Methyl-2-oxopentanoate + CO2 <=> (2S)-2-Isopropyl-3-oxosuccinate (R01652). Non-enzymatic.

Reaction sequence 5 (genes listed for only part of it)
Step 1: Pyruvate => (R)-2-Methylmalate. Reaction R07399.
Step 2: (R)-2-Methylmalate => 2-Methylmaleate. (R)-2-Methylmalate <=> 2-Methylmaleate + H2O (R03896, EC 4.2.1.35). Catalysed by 3-isopropylmalate/(R)-2-methylmalate dehydratase large subunit: BLX90_11025; 3-isopropylmalate/(R)-2-methylmalate dehydratase small subunit: BLX90_11415.
Step 3: 2-Methylmaleate => D-erythro-3-Methylmalate. 2-Methylmaleate + H2O <=> D-erythro-3-Methylmalate (R03898, EC 4.2.1.35). Catalysed by 3-isopropylmalate/(R)-2-methylmalate dehydratase large subunit: BLX90_11025; 3-isopropylmalate/(R)-2-methylmalate dehydratase small subunit: BLX90_11415.
Step 4: D-erythro-3-Methylmalate => 2-Oxobutanoate. 2-Oxobutanoate + CO2 + NADH + H+ <=> D-erythro-3-Methylmalate + NAD+ (R00994, EC 1.1.1.85). Catalysed by 3-isopropylmalate dehydrogenase: BLX90_11420.

Further reactions
- L-Aspartate => 4-Phospho-L-aspartate. ATP + L-Aspartate <=> ADP + 4-Phospho-L-aspartate (R00480, EC 2.7.2.4). Catalysed by aspartate kinase: BLX90_19535.
- 4-Phospho-L-aspartate => L-Aspartate 4-semialdehyde. L-Aspartate 4-semialdehyde + Orthophosphate + NADP+ <=> 4-Phospho-L-aspartate + NADPH + H+ (R02291, EC 1.2.1.11). Catalysed by aspartate-semialdehyde dehydrogenase: BLX90_09930.
- Links 2-Oxoglutarate + L-Phenylalanine and L-Glutamate + Phenylpyruvate. L-Phenylalanine + 2-Oxoglutarate <=> Phenylpyruvate + L-Glutamate (R00694, EC 2.6.1.1). Catalysed by aspartate aminotransferase: BLX90_08525, BLX90_19630.
- Links 2-Oxoglutarate + L-Tyrosine and L-Glutamate + 3-(4-Hydroxyphenyl)pyruvate. L-Tyrosine + 2-Oxoglutarate <=> 3-(4-Hydroxyphenyl)pyruvate + L-Glutamate (R00734, EC 2.6.1.1). Catalysed by aspartate aminotransferase: BLX90_08525, BLX90_19630.
- 2-Oxoglutarate => Succinyl-CoA. 2-Oxoglutarate + CoA + NAD+ <=> Succinyl-CoA + CO2 + NADH + H+ (R08549, EC 1.2.1.105). Catalysed by 2-oxoglutarate dehydrogenase E1 component: BLX90_10660; dihydrolipoyl dehydrogenase: BLX90_05165, BLX90_10640; 2-oxoglutarate dehydrogenase E2 component (dihydrolipoamide succinyltransferase): BLX90_10655.
- 2-Oxoadipate => Glutaryl-CoA. 2-Oxoadipate + CoA + NAD+ <=> Glutaryl-CoA + CO2 + NADH + H+ (R01933, EC 1.2.1.-). Catalysed by dihydrolipoyl dehydrogenase: BLX90_05165, BLX90_10640; 2-oxoglutarate dehydrogenase E2 component (dihydrolipoamide succinyltransferase): BLX90_10655.
- Pyruvate => Acetyl-CoA. Pyruvate + CoA + NAD+ <=> Acetyl-CoA + CO2 + NADH + H+ (R00209, EC 1.2.1.104). Catalysed by pyruvate dehydrogenase E1 component subunit alpha: BLX90_05145; pyruvate dehydrogenase E1 component subunit beta: BLX90_05150; dihydrolipoyl dehydrogenase: BLX90_05165, BLX90_10640; pyruvate dehydrogenase E2 component (dihydrolipoyllysine-residue acetyltransferase): BLX90_05155.
- 3-Methyl-2-oxobutanoic acid => 2-Methylpropanoyl-CoA. 3-Methyl-2-oxobutanoic acid + CoA + NAD+ <=> 2-Methylpropanoyl-CoA + CO2 + NADH + H+ (R01210, EC 1.2.1.25). Catalysed by 2-oxoisovalerate dehydrogenase E1 component subunit alpha: BLX90_15660; 2-oxoisovalerate dehydrogenase E1 component subunit beta: BLX90_15655; dihydrolipoyl dehydrogenase: BLX90_05165, BLX90_10640; 2-oxoisovalerate dehydrogenase E2 component (dihydrolipoyl transacylase): BLX90_15650.
- 2-Oxobutanoate <=> (S)-2-Aminobutanoate. (S)-2-Aminobutanoate + 2-Oxoglutarate <=> 2-Oxobutanoate + L-Glutamate (R10991, EC 2.6.1.42). Catalysed by branched-chain amino acid aminotransferase: BLX90_02645.
- (S)-3-Methyl-2-oxopentanoic acid => (S)-2-Methylbutanoyl-CoA. (S)-3-Methyl-2-oxopentanoic acid + CoA + NAD+ <=> (S)-2-Methylbutanoyl-CoA + CO2 + NADH + H+ (R03171, EC 1.2.1.25). Catalysed by 2-oxoisovalerate dehydrogenase E1 component subunit alpha: BLX90_15660; 2-oxoisovalerate dehydrogenase E1 component subunit beta: BLX90_15655; dihydrolipoyl dehydrogenase: BLX90_05165, BLX90_10640; 2-oxoisovalerate dehydrogenase E2 component (dihydrolipoyl transacylase): BLX90_15650.
- Oxaloacetate <=> L-Aspartate. L-Aspartate + 2-Oxoglutarate <=> Oxaloacetate + L-Glutamate (R00355, EC 2.6.1.1). Catalysed by aspartate aminotransferase: BLX90_08525, BLX90_19630.
- alpha-Isopropylmalate => (2R,3S)-3-Isopropylmalate. (2R,3S)-3-Isopropylmalate <=> alpha-Isopropylmalate (R10170, EC 4.2.1.33). Catalysed by 3-isopropylmalate/(R)-2-methylmalate dehydratase large subunit: BLX90_11025; 3-isopropylmalate/(R)-2-methylmalate dehydratase small subunit: BLX90_11415.
- (2R,3S)-3-Isopropylmalate => 4-Methyl-2-oxopentanoate. (2R,3S)-3-Isopropylmalate + NAD+ <=> 4-Methyl-2-oxopentanoate + CO2 + NADH + H+ (R10052, EC 1.1.1.85). Catalysed by 3-isopropylmalate dehydrogenase: BLX90_11420.
- 4-Methyl-2-oxopentanoate <=> L-Leucine. L-Leucine + 2-Oxoglutarate <=> 4-Methyl-2-oxopentanoate + L-Glutamate (R01090, EC 2.6.1.42). Catalysed by branched-chain amino acid aminotransferase: BLX90_02645.
- 4-Methyl-2-oxopentanoate => 3-Methylbutanoyl-CoA. 4-Methyl-2-oxopentanoate + CoA + NAD+ <=> 3-Methylbutanoyl-CoA + CO2 + NADH + H+ (R01651, EC 1.2.1.25). Catalysed by 2-oxoisovalerate dehydrogenase E1 component subunit alpha: BLX90_15660; 2-oxoisovalerate dehydrogenase E1 component subunit beta: BLX90_15655; dihydrolipoyl dehydrogenase: BLX90_05165, BLX90_10640; 2-oxoisovalerate dehydrogenase E2 component (dihydrolipoyl transacylase): BLX90_15650.
- 2-(2'-Methylthio)ethylmalic acid <=> 3-(2'-Methylthio)ethylmalic acid (R08620, EC 4.2.1.170). Catalysed by 3-isopropylmalate/(R)-2-methylmalate dehydratase large subunit: BLX90_11025.
- Links 2-Oxo-5-methylthiopentanoic acid and Homomethionine. 2-Oxo-5-methylthiopentanoic acid + L-Amino acid <=> Homomethionine + 2-Oxo acid (R08622, EC 2.6.1.-). Catalysed by branched-chain amino acid aminotransferase: BLX90_02645.
- 2-(3'-Methylthio)propylmalic acid <=> 3-(3'-Methylthio)propylmalic acid (R08624, EC 4.2.1.170). Catalysed by 3-isopropylmalate/(R)-2-methylmalate dehydratase large subunit: BLX90_11025.
- Links 2-Oxo-6-methylthiohexanoic acid and Dihomomethionine. 2-Oxo-6-methylthiohexanoic acid + L-Amino acid <=> Dihomomethionine + 2-Oxo acid (R08626, EC 2.6.1.-). Catalysed by branched-chain amino acid aminotransferase: BLX90_02645.
- 2-(4'-Methylthio)butylmalic acid <=> 3-(4'-Methylthio)butylmalic acid (R08628, EC 4.2.1.170). Catalysed by 3-isopropylmalate/(R)-2-methylmalate dehydratase large subunit: BLX90_11025.
- 2-(5'-Methylthio)pentylmalic acid <=> 3-(5'-Methylthio)pentylmalic acid (R08634, EC 4.2.1.170). Catalysed by 3-isopropylmalate/(R)-2-methylmalate dehydratase large subunit: BLX90_11025.
- 2-(6'-Methylthio)hexylmalic acid <=> 3-(6'-Methylthio)hexylmalic acid (R08641, EC 4.2.1.170). Catalysed by 3-isopropylmalate/(R)-2-methylmalate dehydratase large subunit: BLX90_11025.
- 2-(7'-Methylthio)heptylmalic acid <=> 3-(7'-Methylthio)heptylmalic acid (R08645, EC 4.2.1.170). Catalysed by 3-isopropylmalate/(R)-2-methylmalate dehydratase large subunit: BLX90_11025.

Name of this pathway: 2-Oxocarboxylic acid metabolism - Rhizobium sp. Y9
KEGG pathway rhiy01210
Class: Pathway map

Modules complete in this genome
- Valine/isoleucine biosynthesis, pyruvate => valine / 2-oxobutanoate => isoleucine (M00019)
- Ornithine biosynthesis, glutamate => ornithine (M00028)
- Citrate cycle, first carbon oxidation, oxaloacetate => 2-oxoglutarate (M00010)
- Citrate cycle, second carbon oxidation, 2-oxoglutarate => oxaloacetate (M00011)
- Leucine biosynthesis, 2-oxoisovalerate => 2-oxoisocaproate (M00432)
- Pyruvate oxidation, pyruvate => acetyl-CoA (M00307)
